SRR9220474.asm1 (Gibbons-Lab/2021_microbiome_course_data): Murein Biosynthesis
Organism: an organism or community that the file does not name
6 reactions and 4 genes.
The model file names no subsystems; reactions are grouped by the subsystem or pathway that their identifiers have in BiGG, VMH, KEGG or MetaCyc, so a group may be only a fragment of its pathway.

- N-Acetyl-D-mannosamine + H2O + Phosphoenolpyruvate ⇌ N-Acetylneuraminate + Phosphate in the cytosol. N-Acetylneuraminate pyruvate-lyase (EC 2.5.1.56), no gene assigned. Rhea 19273, 19274; KEGG R01804; MetaNetX MNXR95297.
- H2O + Two linked disacharide pentapeptide and tripeptide murein units (uncrosslinked, middle of chain) → D-Alanine + Two linked disacharide tetrapeptide and tripeptide murein units (uncrosslinked, middle of chain) in the periplasm. Murein D,D-carboxypeptidase (murein5p3p) (periplasm) (EC 3.4.16.4), no gene assigned. MetaNetX MNXR143209.
- 2 Undecaprenyl-diphospho-N-acetylmuramoyl-(N-acetylglucosamine)-L-ala-D-glu-meso-2,6-diaminopimeloyl-D-ala-D-ala [cytosol] → 2 H+ [cytosol] + Two linked disacharide pentapeptide murein units (uncrosslinked, middle of chain) [periplasm] + 2 Undecaprenyl diphosphate [cytosol]. Murein polymerizing transglycosylase, encoded by k141_25_129 or k141_3_15 or k141_7_39 or k141_9_90 or (k141_25_129 and k141_3_15) or (k141_25_129 and k141_9_90). MetaNetX MNXR143249.
- Two linked disacharide pentapeptide murein units (uncrosslinked, middle of chain) → D-Alanine + Two disacharide linked murein units, pentapeptide crosslinked tetrapeptide (A2pm->D-ala) (middle of chain) in the periplasm. Murein crosslinking transpeptidase 1A:(A2pm->D-ala) (periplasm), encoded by k141_3_15 or k141_7_39 or k141_9_90. MetaNetX MNXR101426.
- H2O + Two disacharide linked murein units, pentapeptide crosslinked tetrapeptide (A2pm->D-ala) (middle of chain) → D-Alanyl-D-alanine + Two disacharide linked murein units, tripeptide crosslinked tetrapeptide (A2pm->D-ala) (middle of chain) in the periplasm. Murein L,D-carboxypeptidase (murein5px4p) (periplasm) (EC 3.4.17.13), no gene assigned. MetaNetX MNXR143237.
- Two linked disacharide pentapeptide murein units (uncrosslinked, middle of chain) → D-Alanyl-D-alanine + Two disacharide linked murein units, pentapeptide corsslinked tripeptide (A2pm->A2pm) (middle of chain) in the periplasm. Murein crosslinking transpeptidase 1B:(A2pm->A2pm) (periplasm), encoded by k141_3_15 or k141_7_39 or k141_9_90. MetaNetX MNXR143204.